# Cardiolipin Biosynthesis CL(13:0/a-13:0/i-13:0/i-19:0) (SMP0270683)

Organism: Mus musculus
Category: Metabolite Pathway / Metabolic

## Description
Cardiolipin (CL) is an important component of the inner mitochondrial membrane where it constitutes about 20% of the total lipid composition. It is essential for the optimal function of numerous enzymes that are involved in mitochondrial energy metabolism (Wikipedia). Cardiolipin biosynthesis occurs mainly in the mitochondria, but there also exists an alternative synthesis route for CDP-diacylglycerol that takes place in the endoplasmic reticulum. This second route may supplement this pathway. All membrane-localized enzymes are coloured dark green in the image. First, dihydroxyacetone phosphate (or glycerone phosphate) from glycolysis is used by the cytosolic enzyme glycerol-3-phosphate dehydrogenase [NAD(+)] to synthesize sn-glycerol 3-phosphate. Second, the mitochondrial outer membrane enzyme glycerol-3-phosphate acyltransferase esterifies an acyl-group to the sn-1 position of sn-glycerol 3-phosphate to form 1-acyl-sn-glycerol 3-phosphate (lysophosphatidic acid or LPA). Third, the enzyme 1-acyl-sn-glycerol-3-phosphate acyltransferase converts LPA into phosphatidic acid (PA or 1,2-diacyl-sn-glycerol 3-phosphate) by esterifying an acyl-group to the sn-2 position of the glycerol backbone. PA is then transferred to the inner mitochondrial membrane to continue cardiolipin synthesis. Fourth, magnesium-dependent phosphatidate cytidylyltransferase catalyzes the conversion of PA into CDP-diacylglycerol. Fifth, CDP-diacylglycerol--glycerol-3-phosphate 3-phosphatidyltransferase synthesizes phosphatidylglycerophosphate (PGP). Sixth, phosphatidylglycerophosphatase and protein-tyrosine phosphatase dephosphorylates PGP to form phosphatidylglycerol (PG). Last, cardiolipin synthase catalyzes the synthesis of cardiolipin by transferring a phosphatidyl group from a second CDP-diacylglycerol to PG. It requires a divalent metal cation cofactor.

## References
PMID 3027100, PMID 3755721, PMID 3015943, PMID 1721057, PMID 16682971, PMID 16141072